# Cardiolipin Biosynthesis CL(18:2(9Z,12Z)/22:5(4Z,7Z,10Z,13Z,16Z)/16:0/20:5(5Z,8Z,11Z,14Z,17Z)) (SMP0218519)

Organism: Homo sapiens
Category: Metabolite Pathway / Metabolic

## Description
Cardiolipin (CL) is an important component of the inner mitochondrial membrane where it constitutes about 20% of the total lipid composition. It is essential for the optimal function of numerous enzymes that are involved in mitochondrial energy metabolism (Wikipedia). Cardiolipin biosynthesis occurs mainly in the mitochondria, but there also exists an alternative synthesis route for CDP-diacylglycerol that takes place in the endoplasmic reticulum. This second route may supplement this pathway. All membrane-localized enzymes are coloured dark green in the image. First, dihydroxyacetone phosphate (or glycerone phosphate) from glycolysis is used by the cytosolic enzyme glycerol-3-phosphate dehydrogenase [NAD(+)] to synthesize sn-glycerol 3-phosphate. Second, the mitochondrial outer membrane enzyme glycerol-3-phosphate acyltransferase esterifies an acyl-group to the sn-1 position of sn-glycerol 3-phosphate to form 1-acyl-sn-glycerol 3-phosphate (lysophosphatidic acid or LPA). Third, the enzyme 1-acyl-sn-glycerol-3-phosphate acyltransferase converts LPA into phosphatidic acid (PA or 1,2-diacyl-sn-glycerol 3-phosphate) by esterifying an acyl-group to the sn-2 position of the glycerol backbone. PA is then transferred to the inner mitochondrial membrane to continue cardiolipin synthesis. Fourth, magnesium-dependent phosphatidate cytidylyltransferase catalyzes the conversion of PA into CDP-diacylglycerol. Fifth, CDP-diacylglycerol--glycerol-3-phosphate 3-phosphatidyltransferase synthesizes phosphatidylglycerophosphate (PGP). Sixth, phosphatidylglycerophosphatase and protein-tyrosine phosphatase dephosphorylates PGP to form phosphatidylglycerol (PG). Last, cardiolipin synthase catalyzes the synthesis of cardiolipin by transferring a phosphatidyl group from a second CDP-diacylglycerol to PG. It requires a divalent metal cation cofactor.

## References
PMID 16678169, PMID 21173190, PMID 22409430, PMID 18238778, PMID 16460752, PMID 24549054, PMID 7772607, PMID 14702039, PMID 17974005